Fatty acid elongation in an organism or community that the file does not name
Subsystem of bin22.mdl (vicru93/Community-scale-metabolic-modelling-in-AD), a genome-scale metabolic model of an organism or community that the file does not name. It holds 3 reactions and 2 genes.
The model file names no subsystems; reactions are grouped by the subsystem or pathway that their identifiers have in BiGG, VMH, KEGG or MetaCyc, so a group may be only a fragment of its pathway.

reaction | equation | compartment | EC | gene rule | PMID
rxn00943_c0: Palmitoyl-CoA hydrolase | H2O + Palmitoyl-CoA → CoA + H+ + Palmitate | cytosol | 3.1.2.22, 3.1.2.2 | Bifidobacterium_thermacidophilum_Num2.CDS.1261 and Bifidobacterium_thermacidophilum_Num2.CDS.1261_mRNA | -
rxn09427_c0: fatty-acyl-CoA synthase (n-C18:0CoA) | 2 NADPH + 3 H+ + Malonyl-CoA + Palmitoyl-CoA → H2O + 2 NADP + CoA + CO2 + strcoa | cytosol | - | - | -
rxn05291_c0: b-ketoacyl synthetase (palmitate, n-C16:0) | 14 NADPH + Acetyl-CoA + 20 H+ + 7 Malonyl-CoA → 6 H2O + 14 NADP + 8 CoA + 7 CO2 + Palmitate | cytosol | - | - | -

Genes: Bifidobacterium_thermacidophilum_Num2.CDS.1261, Bifidobacterium_thermacidophilum_Num2.CDS.1261_mRNA